Gut microbiome atlas model msp_0347: Ubiquinone and other terpenoid-quinone biosynthesis
Organism: Clostridium paraputrificum (metagenomic species pangenome msp_0347)
11 reactions.
The model file names no subsystems; reactions are grouped by the subsystem or pathway that their identifiers have in BiGG, VMH, KEGG or MetaCyc, so a group may be only a fragment of its pathway.

reaction | equation | compartment | EC | gene rule | PMID
L-Tyrosine:2-oxoglutarate aminotransferase | 2-Oxoglutarate + L-Tyrosine ⇌ L-Glutamate + p-hydroxyphenylpyruvate | cytosol | 2.6.1.1, 2.6.1.1, 2.6.1.9, 2.6.1.5, 2.6.1.57, 2.6.1.9 | - | -
2-octaprenyl-6-hydroxyphenol methylase | S-Adenosyl-L-methionine + 2-Octaprenyl-6-hydroxyphenol → S-Adenosyl-homocysteine + H+ + 2-Octaprenyl-6-methoxyphenol | cytosol | 2.1.1.64 | - | -
3-demethylubiquinone-9 3-o-methyltransferase | S-Adenosyl-L-methionine + 2-Octaprenyl-3-methyl-5-hydroxy-6-methoxy-1,4-benzoquinone ⇌ S-Adenosyl-homocysteine + Ubiquinone-8 | cytosol | 2.1.1.64 | - | -
S-adenosyl-L-methionine:3-polyprenylcatechol 1-O-methyltransferase | S-Adenosyl-L-methionine + 3-Polyprenylcatechol ⇌ S-Adenosyl-homocysteine + 2-Polyprenyl-6-methoxyphenol | cytosol | 2.1.1.- | - | -
rxn03397 | S-Adenosyl-L-methionine + 2-Octaprenyl-6-methoxy-1,4-benzoquinone → S-Adenosyl-homocysteine + H+ + 2-Octaprenyl-3-methyl-6-methoxy-1,4-benzoquinone | cytosol | 2.1.1.- | - | -
rxn04673 | 1-4-Dihydroxy-2-naphthoate + Phytyl diphosphate → CO2 + PPi + H+ + Demethylphylloquinone | cytosol | 2.5.1.- | - | -
rxn04674 | S-Adenosyl-L-methionine + Demethylphylloquinone → S-Adenosyl-homocysteine + H+ + Vitamin K1 | cytosol | 2.1.1.- | - | -
S-adenosyl-L-methionine:gamma-tocopherol 5-O-methyltransferase | S-Adenosyl-L-methionine + gamma-Tocopherol → S-Adenosyl-homocysteine + H+ + Vitamin E | cytosol | 2.1.1.95 | - | -
s-adenosylmethione:2-demethylmenaquinol methyltransferase | S-Adenosyl-L-methionine + H+ + 2dmmq7 → S-Adenosyl-homocysteine + mql7 | cytosol | 2.1.1.- | - | -
rxn07335 | S-Adenosyl-L-methionine + delta-Tocopherol → S-Adenosyl-homocysteine + H+ + beta-Tocopherol | cytosol | 2.1.1.95 | - | -
2-succinyl-5-enolpyruvyl-6-hydroxy-3-cyclohexene-1-carboxylate | 2-Oxoglutarate + H+ + Isochorismate → CO2 + 2-Succinyl-5-enolpyruvyl-6-hydroxy-3-cyclohexene-1-carboxylate | cytosol | 2.2.1.9 | - | -